904144.3 (emmamglass/bacterialvaginosis_interactions), a genome-scale metabolic model of Gardnerella greenwoodii 101: subsystems with one or two reactions
The model file names no subsystems; reactions are grouped by the subsystem or pathway that their identifiers have in BiGG, VMH, KEGG or MetaCyc, so a group may be only a fragment of its pathway.
Gene identifiers with a prefix, such as gva:HMPREF0424_0896, appear to be sequence matches in KEGG and can belong to other species.

Inositol phosphate metabolism
- Inositol 1-phosphate + H2O → L-Inositol + Phosphate in the cytosol. 1D-myo-Inositol 1-phosphate phosphohydrolase (EC 3.1.3.25), encoded by gva:HMPREF0424_0896.
- Inositol 4-phosphate + H2O → Phosphate + L-Inositol in the cytosol. 1D-myo-Inositol 4-phosphate phosphohydrolase (EC 3.1.3.25), encoded by gva:HMPREF0424_0896.

Naphthalene degradation
- (2-Naphthyl)methanol + NAD ⇌ 2-Naphthaldehyde + NADH + H+ in the cytosol. Alcohol:Nad+ Oxidoreductase (EC 1.1.1.1), encoded by gva:HMPREF0424_0254.
- 1-Naphthalenemethanol + NAD ⇌ 1-Naphthaldehyde + NADH + H+ in the cytosol. 1-Hydroxymethylnaphthalene:Nad+ Oxidoreductase (EC 1.1.1.1), encoded by gva:HMPREF0424_0254.

Fatty Acid Degradation
- 1-Alcohol + NAD ⇌ RCHO + NADH + H+ in the cytosol. primary_alcohol:NAD+ oxidoreductase (EC 1.1.1.1, 1.1.1.71), encoded by gva:HMPREF0424_0254.
- 2 Acetyl-CoA ⇌ CoA + Acetoacetyl-CoA in the cytosol. Acetyl-Coa C-Acyltransferase, Putative / 3-Ketoacyl-Coa Thiolase, Putative (EC 2.3.1.9), encoded by gva:HMPREF0424_0362.

Butanoate metabolism
- Butanal + NAD + CoA ⇌ Butyryl-CoA + NADH + H+ in the cytosol. butanal dehydrogenase (EC 1.2.1.10, 1.2.1.57, 1.2.1.87), encoded by gva:HMPREF0424_0254.
- 4-Oxobutanoate + NADH + H+ ⇌ 4-Hydroxybutanoate + NAD in the cytosol. 4-Hydroxybutanoate:NAD+ oxidoreductase (EC 1.1.1.61, 1.2.1.16), encoded by gva:HMPREF0424_0561.

Ubiquinone and other terpenoid-quinone biosynthesis
- L-Tyrosine + 2-Oxoglutarate ⇌ p-hydroxyphenylpyruvate + L-Glutamate in the cytosol. Tyrosine Transaminase (EC 2.6.1.1, 2.6.1.5, 2.6.1.57), encoded by gva:HMPREF0424_1220 or gva:HMPREF0424_0235.
- 1-4-Dihydroxy-2-naphthoate + Phytyl diphosphate → Demethylphylloquinone + CO2 + PPi + 2 H+ in the cytosol. rxn04673 (EC 2.5.1.-), encoded by gva:HMPREF0424_0615.

molybdenum cofactor biosynthesis
- Molybdopterin + ATP ⇌ 5'-O-{[({[(5aR,8R,9aR)-2-amino-4-oxo-6-sulfanyl-7-sulfido-3,5,5a,8,9a,10-hexahydro-4H-pyrano[3,2-g]pteridin-8-yl]methoxy}phosphinato)oxy]phosphinato}adenosine + PPi in the cytosol. ATP:molybdopterin adenylyltransferase (EC 2.7.7.75), encoded by bbay:A4V04_07180.
- Molybdate + 5'-O-{[({[(5aR,8R,9aR)-2-amino-4-oxo-6-sulfanyl-7-sulfido-3,5,5a,8,9a,10-hexahydro-4H-pyrano[3,2-g]pteridin-8-yl]methoxy}phosphinato)oxy]phosphinato}adenosine + H+ ⇌ Mo-molybdopterin + H2O + AMP in the cytosol. Adenylyl-Molybdopterin:Molybdate Molybdate Transferase (Amp-Forming) (EC 2.10.1.1), encoded by iva:Isova_2221 or aai:AARI_04680 or lxl:KDY119_02433.

Biotin metabolism
- BIOT + ATP → Biotinyl-5-AMP + PPi in the cytosol. Biotin:CoA ligase (AMP-forming) (EC 6.2.1.11, 6.3.4.10, 6.3.4.11), encoded by gva:HMPREF0424_1201 or wci:WS105_0555.
- Apo-[carboxylase] + Biotinyl-5-AMP ⇌ Holo-[carboxylase] + AMP + 2 H+ in the cytosol. Biotinyl-5'-AMP:apo-[carboxylase] ligase (AMP-forming) (EC 6.3.4.10, 6.3.4.11, 6.3.4.15), encoded by gva:HMPREF0424_1201 or wci:WS105_0555.

Ascorbate and aldarate metabolism
- L-Ascorbate + Protein N-pros-phosphohistidine ⇌ L-Ascorbate 6-phosphate + Protein histidine in the cytosol. rxn07486 (EC 2.7.1.69), encoded by gva:HMPREF0424_0633 or gva:HMPREF0424_1267 or gva:HMPREF0424_1264 or gva:HMPREF0424_1266.

Glutathione metabolism
- R-S-Cysteinylglycine + H2O ⇌ R-S-Alanine + Glycine in the cytosol. Cytosol Aminopeptidase (EC 3.4.11.1, 3.4.11.2, 3.4.11.23), encoded by gva:HMPREF0424_1149.
- Cys-Gly + H2O ⇌ Glycine + L-Cysteine in the cytosol. L-cysteinylglycine dipeptidase (EC 3.4.11.1, 3.4.11.2, 3.4.11.23), encoded by gva:HMPREF0424_1149.

D-Alanine metabolism
- L-Alanine ⇌ D-Alanine in the cytosol. ALAR (EC 5.1.1.1), encoded by gva:HMPREF0424_1052 or coa:DR71_1499 or rrs:RoseRS_2559.
- 2 D-Alanine + ATP → Ala-Ala + ADP + Phosphate + H+ in the cytosol. ALAALAr (EC 6.3.2.4), encoded by gva:HMPREF0424_1233.

Glycosphingolipid biosynthesis - ganglio series
- GM2 + H2O ⇌ N-Acetyl-beta-D-galactosamine + GM3 in the cytosol. N-Acetyl-D-galactosaminyl-(N-acetylneuraminyl)-D-galactosyl-D- glucosylceramide N-acetylhexosaminohydrolase (EC 3.2.1.52), encoded by vig:BKP57_05100.

Pentose and glucuronate interconversions
- Glucose-1-phosphate + UTP ⇌ PPi + UDP-glucose in the cytosol. GALU (EC 2.7.7.9), encoded by gva:HMPREF0424_0790.
- 2-Dehydro-3-deoxy-D-xylonate ⇌ Glycolaldehyde + Pyruvate in the cytosol. 2-Dehydro-3-Deoxy-D-Pentonate Glycolaldehyde-Lyase (Pyruvate-Forming) (EC 4.1.2.28), encoded by est:DN752_12410.

Styrene degradation
- Acrylamide + H2O → Acrylate + NH3 in the cytosol. Acrylamidase (EC 3.5.1.4), encoded by vei:Veis_0353 or lagg:B0E33_10030.

Tryptophan metabolism
- Indole-3-acetamide + H2O → Indoleacetate + NH3 in the cytosol. Indole Acetamide Hydrolase (EC 3.5.1.4), encoded by vei:Veis_0353 or lagg:B0E33_10030.
- Serotonin + Acetyl-CoA → N-Acetylserotonin + CoA + H+ in the cytosol. Acetyl-CoA:aralkylamine N-acetyltransferase (EC 2.3.1.87), encoded by sff:FOB90_08355.

Aminoacyl-tRNA biosynthesis
- Glu-tRNA(Gln) + H2O + ATP + L-Glutamine ⇌ Gln-tRNA(Gln) + ADP + Phosphate + L-Glutamate + H+ in the cytosol. Glu-Trna(Gln):L-Glutamine Amido-Ligase(Adp-Forming) (EC 6.3.5.7), encoded by gvg:HMPREF0421_20065 or gvg:HMPREF0421_20063 or gvg:HMPREF0421_20064 or nac:AQV86_03005.
- Asn-tRNA(Asn) + ADP + Phosphate + L-Glutamate + 2 H+ ⇌ Asp-tRNA(Asn) + H2O + ATP + L-Glutamine in the cytosol. Asp-tRNA(Asn):L-glutamine amido-ligase (ADP-forming) (EC 6.3.5.6), encoded by gvg:HMPREF0421_20065 or gvg:HMPREF0421_20063 or gvg:HMPREF0421_20064 or nac:AQV86_03005.

lactose degradation II
- 3-Ketolactose + H2O ⇌ beta-D-Glucose + 3-Keto-beta-D-galactose in the cytosol. 3-Ketolactose Hydrolase (EC 3.2.1.23), encoded by bbp:BBPR_0482 or bbf:BBB_0459.

Chlorocyclohexane and chlorobenzene degradation
- Chloroacetic acid + H2O ⇌ Cl- + Glycolate + H+ in the cytosol. Chloroacetic acid halidohydrolase (EC 3.8.1.2, 3.8.1.3), encoded by gva:HMPREF0424_0848.

Limonene and pinene degradation
- (4S,7R)-4-Isopropenyl-7-methyl-2-oxo-oxepanone + H2O → (3S)-6-Hydroxy-3-isopropenyl-heptanoate + H+ in the cytosol. 4-isopropenyl-7-methyloxepan-2-one lactonohydrolase (EC 3.1.1.83), encoded by lmoi:VV02_08280.

Caprolactam degradation
- 2-Oxepanone + H2O → 6-Hydroxyhexanoate + H+ in the cytosol. epsilon-Caprolactone lactonohydrolase (EC 3.1.1.-, 3.1.1.17), encoded by lmoi:VV02_08280.

Glyoxylate and dicarboxylate metabolism
- 2-Phosphoglycolate + H2O → Phosphate + Glycolate in the cytosol. Phosphoglycolate Phosphatase, Glyoxysomal (EC 3.1.3.18), encoded by gva:HMPREF0424_0795 or cgy:CGLY_10085.
- H2O + 10-Formyltetrahydrofolate ⇌ Formate + H+ + Tetrahydrofolate in the cytosol. Formyltetrahydrofolate Hydrolase (EC 3.5.1.10), encoded by hje:HacjB3_04890.

Nitrogen metabolism
- Carbamate + ATP ⇌ ADP + Carbamoylphosphate in the cytosol. ATP:carbamate phosphotransferase (EC 2.7.2.2), encoded by gva:HMPREF0424_0918 or gva:HMPREF0424_0917 or haxi:HAALTHF_04080n.
- N2 + 8 Reducedferredoxin + 16 H2O + 16 ATP ⇌ 8 Oxidizedferredoxin + H2 + 16 ADP + 16 Phosphate + 2 NH3 + 6 H+ in the cytosol. reduced ferredoxin:dinitrogen oxidoreductase (ATP-hydrolysing) (EC 1.18.6.1), encoded by rsp:RSP_0541.

Synthesis and degradation of ketone bodies
- Acetoacetyl-CoA + H2O + Acetyl-CoA → HMG-CoA + CoA + H+ in the cytosol. Hydroxymethylglutaryl Coa Synthase, Mitochondrial (EC 2.3.3.10, 4.1.3.5), encoded by gva:HMPREF0424_0359.

N-Glycan biosynthesis
- GDP-mannose + Dolichyl phosphate + H+ ⇌ Dolichyl phosphate D-mannose + GDP in the cytosol. GDPmannose:dolichyl-phosphate O-beta-D-mannosyltransferase (EC 2.4.1.83), encoded by nsr:NS506_07821.

Histidine metabolism
- imidazole acetol-phosphate + L-Glutamate ⇌ L-histidinol-phosphate + 2-Oxoglutarate in the cytosol. 5-Amino-2-oxopentanoate:2-oxoglutarate aminotransferase (EC 2.6.1.9), encoded by gva:HMPREF0424_0235.

superpathway of seleno-compound metabolism
- O-Acetyl-L-serine + Selenide ⇌ Selenocysteine + Acetate in the cytosol. O3-Acetyl-L-serine acetate-lyase (adding hydrogen sulfide) (EC 2.5.1.47), encoded by gvg:HMPREF0421_21031 or pfla:Pflav_073950.

Sulfur metabolism
- Alkanesulfonate + FMNH2 + O2 ⇌ H2O + FMN + Sulfite + RCHO in the cytosol. alkanesulfonate, reduced-FMN:oxygen oxidoreductase (EC 1.14.14.5), encoded by pam:PANA_1376.

Fatty acid elongation
- Acetyl-CoA + Butyryl-CoA ⇌ 3-Oxohexanoyl-CoA + CoA in the cytosol. Acetyl-Coa C-Acyltransferase, Putative / 3-Ketoacyl-Coa Thiolase, Putative (EC 2.3.1.16, 2.3.1.9), encoded by gva:HMPREF0424_0362.

cyanate degradation
- H+ + H2CO3 ⇌ H2O + CO2 in the cytosol. Carbonic acid hydro-lyase (EC 4.2.1.1), encoded by gvh:HMPREF9231_0030.

Benzoate degradation
- 3-oxoadipate-enol-lactone + H2O ⇌ 3-Oxoadipate + H+ in the cytosol. 4-Carboxymethylbut-3-en-4-olide enol-lactonohydrolase (EC 3.1.1.24), encoded by gau:GAU_3020.

Steroid hormone biosynthesis
- Estrone 3-sulfate + H2O → Estrone + Sulfate + H+ in the cytosol. Estrone 3-sulfate sulfohydrolase (EC 3.1.6.1, 3.1.6.2), encoded by vir:X953_15095.

Butirosin and neomycin biosynthesis
- NADPH + FMN + H+ ⇌ NADP + FMNH2 in the cytosol. FMN reductase (EC 1.5.1.-, 1.5.1.29, 1.5.1.38), encoded by gvg:HMPREF0421_20229.

glycerol degradation V
- Glycerone + Phosphoenolpyruvate → Pyruvate + Glycerone-phosphate in the cytosol. Phosphoenolpyruvate:glycerone phosphotransferase (EC 2.7.1.121), encoded by aey:CDG81_05300.

enterobacterial common antigen biosynthesis
- UDP-N-acetylglucosamine + Undecaprenylphosphate ⇌ Undecaprenyl diphospho N-acetyl-glucosamine + UMP in the cytosol. Udp-N-Acetyl-D-Glucosamine:Undecaprenyl-Phosphate N-Acetyl-D-Glucosamine Phosphotransferase (EC 2.7.8.33), encoded by gva:HMPREF0424_1083.

Cyanoamino acid metabolism
- H2O + (R)-Prunasin ⇌ Mandelonitrile + ALPHA-D-GLUCOSE in the cytosol. (R)-Prunasin beta-D-glucohydrolase (EC 3.2.1.118), encoded by noa:BKM31_32915.
- (R)-Prunasin + ALPHA-D-GLUCOSE ⇌ (R)-Amygdalin + H2O in the cytosol. amygdalin beta-glucosidase (EC 3.2.1.117), encoded by noa:BKM31_32915.

Phenylpropanoid biosynthesis
- beta-D-Glucosyl-2-coumarinate + H2O ⇌ 2-Coumarinate + beta-D-Glucose in the cytosol. Beta-D-Glucosyl-2-Coumarinate Glucohydrolase (EC 3.2.1.21), encoded by noa:BKM31_32915.

Biosynthesis of ansamycins
- Aminofructose 6-phosphate + ribose-5-phosphate ⇌ Iminoerythrose 4-phosphate + Sedoheptulose7-phosphate in the cytosol. 1-deoxy-1-imino-D-erythrose 4-phosphate synthase (EC 2.2.1.1), encoded by gva:HMPREF0424_0902.

beta-Alanine metabolism
- 3-Oxopropanoate + L-Alanine ⇌ beta-Alanine + Pyruvate in the cytosol. L-Alanine:3-oxopropanoate aminotransferase (EC 2.6.1.18), no gene assigned.

hypotaurine degradation
- Hypotaurine + Pyruvate ⇌ 2-sulfinoacetaldehyde + L-Alanine in the cytosol. rxn42436_c (EC 2.6.1.77), no gene assigned.
- H2O + 2-sulfinoacetaldehyde ⇌ Acetaldehyde + Sulfite in the cytosol. rxn44232_c, no gene assigned.

Carotenoid biosynthesis
- Dehydrosqualene → 4,4'-Diaponeurosporene + 6 H+ in the cytosol. 4,4'-Diapophytoene:Fad Oxidoreductase (EC 1.3.8.2), no gene assigned.
- 3 FADH2 + 4,4'-Diaponeurosporene → 3 FAD + Dehydrosqualene in the cytosol. 4,4'-Diapophytoene:Fad Oxidoreductase (EC 1.3.8.o), no gene assigned.

superpathway of phospholipid biosynthesis I (bacteria)
- strcoa + Glycerol-3-phosphate ⇌ 1-octadecanoyl-sn-glycerol 3-phosphate + CoA in the cytosol. Acyl-Coa:Sn-Glycerol-3-Phosphate 1-O-Acyltransferase (EC 2.3.1.15), no gene assigned.

L-methionine biosynthesis IV (archaea)
- 2 Reduced-ferredoxins + 3 H+ + H2S + L-Aspartate4-semialdehyde ⇌ 2 Oxidized-ferredoxins + H2O + Homocysteine in the cytosol. rxn41427_c (EC 2.8.1.m), no gene assigned.

cellulose degradation I (cellulosome)
- 3 H2O + Cellotetraose ⇌ 4 D-Glucose in the cytosol. rxn46555_c, no gene assigned.

fructoselysine and psicoselysine degradation
- fructoselysine + ATP ⇌ Fructoselysine 6-phosphate + ADP + H+ in the cytosol. rxn11510 (EC 2.7.1.-, 2.7.1.218), no gene assigned.

phosphopantothenate biosynthesis III (archaebacteria)
- H2O + 3-Methyl-2-oxobutanoate + 5,10-Methylenetetrahydromethanopterin ⇌ 2-Dehydropantoate + H4MPT in the cytosol. rxn46480_c (EC 2.1.2.11), no gene assigned.

pyoverdine I biosynthesis
- 2 N5-formyl-N5-hydroxy-L-ornithine + L-2,4-Diaminobutyrate + L-Glutamate + L-Lysine + L-Arginine + 2 L-Serine + L-Tyrosine + 2 L-Threonine ⇌ ferribactin + 12 H2O in the cytosol. RXN-11126, no gene assigned.
- 11 ATP + L-Glutamate + L-Lysine + L-Arginine + 2 L-Serine + L-Tyrosine + 2 L-Threonine + L-2,4-Diaminobutyrate + 2 N5-formyl-N5-hydroxy-L-ornithine ⇌ H2O + 11 PPi + 11 AMP + 22 H+ + ferribactin in the cytosol. rxn42091_c, no gene assigned.

indole-3-acetate degradation
- NADH-P-OR-NOP + O2 + 3 H+ + Anthranilate ⇌ Catechol + NAD(P)+ + CO2 + NH3 in the cytosol. Anthranilate Hydroxylase (EC 1.14.12.1), no gene assigned.

superpathway of ergosterol biosynthesis I
- 2 Farnesyldiphosphate + NADH-P-OR-NOP ⇌ Supraene + 2 PPi + H+ + NAD(P)+ in the cytosol. squalene synthase (EC 2.5.1.21), no gene assigned.

poly(ribitol phosphate) wall teichoic acid biosynthesis I (B. subtilis)
- Undecaprenyl diphospho N-acetyl-glucosamine + UDP-N-acetyl-D-mannosamine ⇌ N-Acetyl-beta-D-mannosaminyl-1,4-N-acetyl-D- glucosaminyldiphosphoundecaprenol + UDP in the cytosol. Udp-N-Acetyl-D-Mannosamine:N-Acetyl-Beta-D-Glucosaminyldiphosphoundecaprenol Beta-1,4-N-Acetylmannosaminyltransferase (EC 2.4.1.187), no gene assigned.

archaetidylserine and archaetidylethanolamine biosynthesis
- (2S)-2,3-bis{[(3R,7R,11R)-3,7,11,15-tetramethylhexadecyl]oxy}propyl phosphate + 16 Oxidized-ferredoxins ⇌ 2,3-Bis-O-(geranylgeranyl)glycerol 1-phosphate + 16 H+ + 16 Reduced-ferredoxins in the cytosol. rxn45744_c, no gene assigned.
- 8 NAD(P)+ + (2S)-2,3-bis{[(3R,7R,11R)-3,7,11,15-tetramethylhexadecyl]oxy}propyl phosphate ⇌ 8 H+ + 2,3-Bis-O-(geranylgeranyl)glycerol 1-phosphate + 8 NADH-P-OR-NOP in the cytosol. rxn46348_c (EC 1.3.1.101), no gene assigned.

iron reduction and absorption
- 2 Fe2+ [extracellular] ⇌ 2 Fe2+ [cytosol]. RXN-9458.ce, no gene assigned.

nitrogen fixation I (ferredoxin)
- 16 H2O + 16 ATP + N2 + 8 Reduced-ferredoxins ⇌ 16 ADP + 16 Phosphate + 2 NH3 + 6 H+ + H2 + 8 Oxidized-ferredoxins in the cytosol. NITROGENASE-RXN (EC 1.18.6.1), no gene assigned.

hydrogen production I
- NAD + 2 H2 + 2 Oxidized-ferredoxins ⇌ NADH + 3 H+ + 2 Reduced-ferredoxins in the cytosol. bifurcating [FeFe] hydrogenase (EC 1.12.1.4), no gene assigned.